Reactions with no subsystem in Clostridium citroniae WAL-17108
Subsystem of AGORA 1.03 Clostridium citroniae WAL-17108, a genome-scale metabolic model of Clostridium citroniae WAL-17108. It holds 4 reactions and 28 genes.

reaction | equation | compartment | EC | gene rule | PMID
ATP synthase (four protons for one ATP) | ADP [cytosol] + 4 H+ [extracellular space] + phosphate [cytosol] -> ATP [cytosol] + H2O [cytosol] + 3 H+ [cytosol] | several | - | (742733.3.peg.2094 and 742733.3.peg.2095 and 742733.3.peg.2096 and 742733.3.peg.2098 and 742733.3.peg.2099 and 742733.3.peg.2100 and 742733.3.peg.2101 and 742733.3.peg.2102) or (742733.3.peg.3720 and 742733.3.peg.3721 and 742733.3.peg.3722 and 742733.3.peg.3723 and 742733.3.peg.3724 and 742733.3.peg.3725 and 742733.3.peg.3726 and 742733.3.peg.3727) or (742733.3.peg.5998 and 742733.3.peg.5999 and 742733.3.peg.6000 and 742733.3.peg.6001 and 742733.3.peg.6003 and 742733.3.peg.6004 and 742733.3.peg.6005) | -
cytochrome oxidase bd (ubiquinol-8: 2 protons) | 2 H+ [cytosol] + 0.5 O2 [cytosol] + Ubiquinol-8 [cytosol] -> H2O [cytosol] + 2 H+ [extracellular space] + Ubiquinone-8 [cytosol] | several | - | unknown gene and (g.27477.CDS.5486 or g.27477.CDS.1868 or g.27477.CDS.357) and (g.27477.CDS.1047 or g.27477.CDS.5613) and unknown genes | -
hydrogen:ferredoxin oxidoreductase | Reduced ferredoxin -> Oxidized ferredoxin + Hydrogen | cytosol | - | - | -
biomass198 | 0.0079397 10-Formyltetrahydrofolate + 0.0079397 2-Demethylmenaquinone 8 + 0.0079397 5-Methyltetrahydrofolate + 0.0079397 acyl carrier protein + 0.0018061 Peptidoglycan polymer (n subunits) + 0.0079397 Adenosylcobalamin + 0.0018061 Anteisoheptadecanoyllipoteichoic acid (n=24), linked, unsubstituted + 0.0018061 Anteisoheptadecanoyllipoteichoic acid (n=24), linked, N-acetyl-D-glucosamine + 0.0018061 Anteisoheptadecanoyllipoteichoic acid (n=24), linked, D-alanine substituted + 0.0018061 Anteisoheptadecanoyllipoteichoic acid (n=24), linked, glucose substituted + 0.26756 L-alanine + 0.0079397 S-Adenosyl-L-methionine + 0.1934 L-argininium(1+) + 0.14833 L-asparagine + 0.14833 L-aspartate(1-) + 41.2914 ATP + 0.0079397 calcium(2+) + 0.0079397 Chloride + 0.0085871 cardiolipin (tetraoctadecanoyl, n-C18:0) + 0.0085871 cardiolipin (14-methyl-hexadecanoyl, anteiso-C17) + 0.0085871 cardiolipin (15-methyl-hexadecanoyl, iso-C17) + 0.0079397 CoA + 0.0079397 Co2+ + 0.026124 CTP + 0.0079397 Cu2+ + 0.056954 L-cysteine + 0.013727 dATP + 0.013147 dCTP + 0.013147 dGTP + DNA replication + 0.013727 dTTP + 0.0079397 FAD + 0.0079397 Fe2+ + 0.0079397 Fe3+ + 0.26101 L-glutamine + 0.26101 L-glutamate(1-) + 0.40933 Glycine + 0.0018061 glycerol teichoic acid (n=45), linked, unsubstituted + 0.0018061 glycerol teichoic acid (n=45), linked, D-ala substituted + 0.0018061 glycerol teichoic acid (n=45), linked, glucose substituted + 0.0079397 Reduced glutathione + 0.042403 GTP + 41.257 H+ + 0.081948 L-histidine + 0.0018061 Isoheptadecanoyllipoteichoic acid (n=24), linked, unsubstituted + 0.0018061 Isoheptadecanoyllipoteichoic acid (n=24), linked, N-acetyl-D-glucosamine + 0.0018061 Isoheptadecanoyllipoteichoic acid (n=24), linked, D-alanine substituted + 0.0018061 Isoheptadecanoyllipoteichoic acid (n=24), linked, glucose substituted + 0.27043 L-isoleucine + 0.0079397 potassium + 0.34746 L-leucine + 0.3237 L-lysinium(1+) + 0.1135 L-methionine + 0.0079397 magnesium + 0.0079397 Mn2+ + 0.0079397 Menaquinone 8 + 0.0079397 NAD+ + 0.0079397 NADP+ + 0.0085871 phosphatidylethanolamine (dioctadecanoyl, n-C18:0) + 0.0085871 Phosphatidylethanolamine (14-methyl-hexadecanoyl, anteiso-C17) + 0.0085871 Phosphatidylethanolamine (15-methyl-hexadecanoyl, iso-C17) + 0.0085871 Phosphatidylglycerol (dioctadecanoyl, n-C18:0) + 0.0085871 Phosphatidylglycerol (14-methyl-hexadecanoyl, anteiso-C17) + 0.0085871 Phosphatidylglycerol (15-methyl-hexadecanoyl, iso-C17) + 0.17619 L-phenylalanine + 0.0079397 Protoheme + 0.16103 L-proline + Protein biosynthesis + 0.0079397 Putrescine + 0.0079397 Pyridoxal 5-phosphate + 0.0079397 Ubiquinone-8 + 0.0079397 Riboflavin + RNA transcription + 0.21675 L-serine + 0.0079397 Siroheme + 0.0079397 sulfate + 0.0079397 Spermidine + 0.0018061 Stearoyllipoteichoic acid (n=24), linked, unsubstituted + 0.0018061 Stearoyllipoteichoic acid (n=24), linked, N-acetyl-D-glucosamine + 0.0018061 Stearoyllipoteichoic acid (n=24), linked, D-alanine substituted + 0.0018061 Stearoyllipoteichoic acid (n=24), linked, glucose substituted + 0.0018061 minor teichoic acid (acetylgalactosamine glucose phosphate, n=30) + 0.0079397 5,6,7,8-Tetrahydrofolate + 0.0079397 Thiamine diphosphate + 0.18684 L-threonine + 0.054496 L-tryptophan + 0.11104 L-tyrosine + 0.0018061 Undecaprenyl diphosphate + 0.028225 UTP + 0.30772 L-valine + 0.0079397 Zinc -> 0.0072242 Peptidoglycan polymer (n-1 subunits) + 41.257 ADP + 0.0079397 apoprotein + Produced biomass + 0.0079397 Cobinamide + 0.0079397 5,6-Dimethylbenzimidazole + 45.354 H2O + 41.2491 phosphate + 0.18489 Diphosphate | cytosol | - | - | -

Genes: 742733.3.peg.2094, 742733.3.peg.2095, 742733.3.peg.2096, 742733.3.peg.2098, 742733.3.peg.2099, 742733.3.peg.2100, 742733.3.peg.2101, 742733.3.peg.2102, 742733.3.peg.3720, 742733.3.peg.3721, 742733.3.peg.3722, 742733.3.peg.3723, 742733.3.peg.3724, 742733.3.peg.3725, 742733.3.peg.3726, 742733.3.peg.3727, 742733.3.peg.5998, 742733.3.peg.5999, 742733.3.peg.6000, 742733.3.peg.6001, 742733.3.peg.6003, 742733.3.peg.6004, 742733.3.peg.6005, g.27477.CDS.5486, g.27477.CDS.1868, g.27477.CDS.357, g.27477.CDS.1047, g.27477.CDS.5613